Pathway: Butanoate metabolism - Escherichia coli BL21-Gold(DE3)pLysS AG
KEGG pathway ebd00650
Organism: Escherichia coli BL21-Gold(DE3)pLysS AG (Prokaryotes > Bacteria > Enterobacteria > Escherichia)
Derived from the reference map by orthology, which does not show that the pathway is active here.
Class: Metabolism > Carbohydrate metabolism

Reactions
* Acetyl-CoA <=> Acetoacetyl-CoA. 2 Acetyl-CoA <=> CoA + Acetoacetyl-CoA (R00238, EC 2.3.1.9). Catalysed by acetyl-CoA C-acetyltransferase: ECBD_0878, ECBD_1435.
* Acetoacetyl-CoA <=> Acetoacetate. Acetoacetyl-CoA + Acetate <=> Acetoacetate + Acetyl-CoA (R01359, EC 2.8.3.8). Catalysed by acetate CoA/acetoacetate CoA-transferase alpha subunit: ECBD_1438; acetate CoA/acetoacetate CoA-transferase beta subunit: ECBD_1437; acetate CoA-transferase: ECBD_1952.
* Succinate <=> Fumarate. Quinone + Succinate <=> Hydroquinone + Fumarate (R02164, EC 1.3.5.1). Catalysed by succinate dehydrogenase flavoprotein subunit: ECBD_2937; succinate dehydrogenase iron-sulfur subunit: ECBD_2936; succinate dehydrogenase cytochrome b subunit: ECBD_2939; succinate dehydrogenase membrane anchor subunit: ECBD_2938; succinate dehydrogenase flavoprotein subunit: ECBD_3875; succinate dehydrogenase iron-sulfur subunit: ECBD_3876; succinate dehydrogenase subunit C: ECBD_3877.
* (R)-Malate <=> Pyruvate. (R)-Malate + NAD+ <=> Pyruvate + CO2 + NADH + H+ (R00215, EC 1.1.1.83). Catalysed by tartrate dehydrogenase/decarboxylase / D-malate dehydrogenase: ECBD_1842.
* Butanal => Butanoyl-CoA. Butanal + CoA + NAD+ <=> Butanoyl-CoA + NADH + H+ (R01172, EC 1.2.1.10). Catalysed by acetaldehyde dehydrogenase / alcohol dehydrogenase: ECBD_2383; acetaldehyde dehydrogenase: ECBD_3306.
* Butanoyl-CoA <=> Butanoic acid. Butanoyl-CoA + Acetate <=> Butanoic acid + Acetyl-CoA (R01179, EC 2.8.3.8). Catalysed by acetate CoA/acetoacetate CoA-transferase alpha subunit: ECBD_1438; acetate CoA/acetoacetate CoA-transferase beta subunit: ECBD_1437; acetate CoA-transferase: ECBD_1952.
* Crotonoyl-CoA <=> (S)-3-Hydroxybutanoyl-CoA. (S)-3-Hydroxybutanoyl-CoA <=> Crotonoyl-CoA + H2O (R03026, EC 4.2.1.150, 4.2.1.17). Catalysed by short-chain-enoyl-CoA hydratase: ECBD_3827; 3-hydroxyacyl-CoA dehydrogenase / enoyl-CoA hydratase / 3-hydroxybutyryl-CoA epimerase: ECBD_1319; 3-hydroxyacyl-CoA dehydrogenase / enoyl-CoA hydratase / 3-hydroxybutyryl-CoA epimerase / enoyl-CoA isomerase: ECBD_4179.
* (S)-3-Hydroxybutanoyl-CoA <=> Acetoacetyl-CoA. (S)-3-Hydroxybutanoyl-CoA + NAD+ <=> Acetoacetyl-CoA + NADH + H+ (R01975, EC 1.1.1.35). Catalysed by 3-hydroxyacyl-CoA dehydrogenase / enoyl-CoA hydratase / 3-hydroxybutyryl-CoA epimerase: ECBD_1319; 3-hydroxyacyl-CoA dehydrogenase / enoyl-CoA hydratase / 3-hydroxybutyryl-CoA epimerase / enoyl-CoA isomerase: ECBD_4179.
* (S)-3-Hydroxybutanoyl-CoA <=> (R)-3-Hydroxybutanoyl-CoA (R03276, EC 5.1.2.3). Catalysed by 3-hydroxyacyl-CoA dehydrogenase / enoyl-CoA hydratase / 3-hydroxybutyryl-CoA epimerase: ECBD_1319; 3-hydroxyacyl-CoA dehydrogenase / enoyl-CoA hydratase / 3-hydroxybutyryl-CoA epimerase / enoyl-CoA isomerase: ECBD_4179.

Compounds on the reference map, across all species
Pyruvate; Acetyl-CoA; L-Glutamate; 2-Oxoglutarate; Succinate; Succinyl-CoA; Fumarate; Methanol; Butanoyl-CoA; Acetoacetate; Acetone; Succinate semialdehyde; Butanoic acid; Acetoacetyl-CoA; 4-Aminobutanoate; (S)-3-Hydroxy-3-methylglutaryl-CoA; (R)-Malate; Diacetyl; (R)-Acetoin; Crotonoyl-CoA; 4-Hydroxybutanoic acid; (R)-3-Hydroxybutanoate; (S)-3-Hydroxybutanoyl-CoA; Maleic acid; Butanal; (S)-Acetoin; Propan-2-ol; Vinylacetyl-CoA; Glutaconyl-1-CoA; Butanoylphosphate; 2-Hydroxyglutarate; (R,R)-Butane-2,3-diol; (S,S)-Butane-2,3-diol; 2-Hydroxyglutaryl-CoA; (R)-3-Hydroxybutanoyl-CoA; (R)-3-((R)-3-Hydroxybutanoyloxy)butanoate; (S)-2-Acetolactate; 1-Butanol; Poly-beta-hydroxybutyrate; 3-Butynoate; 3-Butyn-1-al; 3-Butyn-1-ol; 4-Hydroxybutyryl-CoA; Methyl acetate; meso-2,3-Butanediol; Propane; Butane

Modules complete in this genome
* GABA (gamma-Aminobutyrate) shunt (M00027)

Related pathways
* Glycolysis / Gluconeogenesis; Citrate cycle (TCA cycle); Alanine, aspartate and glutamate metabolism; Arginine and proline metabolism; Pyruvate metabolism; Vitamin B6 metabolism
